A KEGG organism pathway
Organism: Bacillus sp. KICET-3 (Prokaryotes > Bacteria > Bacilli > Bacillus)
Genes are placed on KEGG's reference pathway by orthology. The organism may not use every step.
Only part of this genome's gene assignments is listed here.

Genes
- flhA (R5H20_09330): flagellar biosynthesis protein FlhA [K02400]
- fliI (R5H20_09250): flagellum-specific ATP synthase [K02412; EC 7.4.2.8]
- fliM (R5H20_09290): flagellar motor switch protein FliM [K02416]
- fliP (R5H20_09310): flagellar biosynthesis protein FliP [K02419]
- rpoD (R5H20_15275): RNA polymerase primary sigma factor [K03086]

The pathway described above: Flagellar assembly - Bacillus sp. KICET-3
KEGG pathway bakc02040
Class: Cellular Processes > Cell motility
